One subsystem of Lactobacillus plantarum strain Nizo1840 (Tjmoutinho/Lactobacillus), a genome-scale metabolic model of Lactiplantibacillus plantarum: 9 reactions and 20 genes.
The model file names no subsystems; reactions are grouped by the subsystem or pathway that their identifiers have in BiGG, VMH, KEGG or MetaCyc, so a group may be only a fragment of its pathway.

1. (R)-Lactate:ferricytochrome-c 2-oxidoreductase, EC 1.1.2.4
   2 Cytochrome c3+ + D-Lactate <-> Pyruvate + 2 H+ + 2 Cytochrome c2+  (cytosol)
   Genes: 1590_._230_._peg_._1821 or 1590_._230_._peg_._2428 or 1590_._230_._peg_._3200 or 1590_._230_._peg_._328

2. Pyruvate:oxygen 2-oxidoreductase (phosphorylating), EC 1.2.3.3
   O2 + Phosphate + Pyruvate + H+ -> CO2 + H2O2 + Acetylphosphate  (cytosol)
   Genes: 1590_._230_._peg_._1683 or 1590_._230_._peg_._1686 or 1590_._230_._peg_._3170 or 1590_._230_._peg_._3172 or 1590_._230_._peg_._741

3. ATP:pyruvate,water phosphotransferase, EC 2.7.9.2
   H2O + ATP + Pyruvate -> Phosphate + AMP + Phosphoenolpyruvate + 3 H+  (cytosol)
   Genes: 1590_._230_._peg_._185

4. (R)-Lactate:NAD+ oxidoreductase, EC 1.1.1.28
   NAD + D-Lactate <-> NADH + Pyruvate + H+  (cytosol)
   Genes: (1590_._230_._peg_._1821 or 1590_._230_._peg_._2428 or 1590_._230_._peg_._3200 or 1590_._230_._peg_._328) or (1590_._230_._peg_._1821 or 1590_._230_._peg_._2428 or 1590_._230_._peg_._3200 or 1590_._230_._peg_._328)

5. (S)-Lactate:ferricytochrome-c 2-oxidoreductase, EC 1.1.2.3
   2 Cytochrome c3+ + L-Lactate <-> Pyruvate + 2 H+ + 2 Cytochrome c2+  (cytosol)
   Genes: 1590_._230_._peg_._1547 or 1590_._230_._peg_._1793 or 1590_._230_._peg_._2104 or 1590_._230_._peg_._3013 or 1590_._230_._peg_._663

6. Acetyl-CoA:formate C-acetyltransferase, EC 2.3.1.54
   Acetyl-CoA + Formate <-> CoA + Pyruvate  (cytosol)
   Genes: 1590_._230_._peg_._2597 or 1590_._230_._peg_._2596

7. oxaloacetate carboxy-lyase (pyruvate-forming), EC 1.1.1.38, 1.1.1.40, 4.1.1.112
   Oxaloacetate + H+ -> CO2 + Pyruvate  (cytosol)
   Genes: 1590_._230_._peg_._32

8. (S)-malate:NAD+ oxidoreductase (decarboxylating), EC 1.1.1.38, 1.1.1.39
   NAD + L-Malate -> NADH + CO2 + Pyruvate  (cytosol)
   Genes: 1590_._230_._peg_._2119

9. (S)-Malate:NADP+ oxidoreductase(oxaloacetate-decarboxylating), EC 1.1.1.40
   NADP + L-Malate -> NADPH + CO2 + Pyruvate  (cytosol)
   Genes: 1590_._230_._peg_._2108

Subsystem: Pyruvate metabolism